One subsystem of Bacteroides_fragilis_YCH46_SEED_model (yw595/SEED), a genome-scale metabolic model of Bacteroides fragilis YCH46: 5 reactions and 13 genes.

reaction | equation | compartment | EC | gene rule | PMID
UDP-N-acetyl-D-glucosamine 2-epimerase | UDP-N-acetylglucosamine ⇌ UDP-N-acetyl-D-mannosamine | cytosol | 5.1.3.14 | (peg.1352) or (peg.2651) or (peg.2936) or (peg.3710) or (peg.4497) or (peg.823) or (peg.831) | -
N-Acyl-D-glucosamine 2-epimerase | N-Acetyl-D-glucosamine ⇌ N-Acetyl-D-mannosamine | cytosol | 5.1.3.8 | (peg.2168) or (peg.3582) or (peg.612) | -
N-Acetylneuraminate pyruvate-lyase | Neu5Ac ⇌ Pyruvate + N-Acetyl-D-mannosamine | cytosol | 2.7.1.59, 4.1.3.3, 4.2.1.66 | peg.2167 | -
D-Glucosamine 1-phosphate 1,6-phosphomutase | D-Glucosamine1-phosphate ⇌ D-Glucosamine phosphate | cytosol | 5.4.2.2 | peg.3951 | -
CTP:N-acylneuraminate cytidylyltransferase | CTP + Neu5Ac → PPi + CMP-N-acetylneuraminate | cytosol | 2.7.7.43 | peg.2291 | -

Genes: peg.1352, peg.2651, peg.2936, peg.3710, peg.4497, peg.823, peg.831, peg.2168, peg.3582, peg.612, peg.2167, peg.3951, peg.2291

Subsystem: Sialic Acid Metabolism